One subsystem of blankName (saracardoso/Metabolic_Models), a genome-scale metabolic model of Homo sapiens: 455 reactions and 65 genes (part 2 of 3).

reaction | equation | compartment | EC | gene rule | PMID
Transport of 3-Hydroxyhexadecanoylcoa from Mitochondria into the Cytosol | 3-Hydroxyhexadecanoyl Coenzyme A [mitochondria] <=> 3-Hydroxyhexadecanoyl Coenzyme A [cytosol] | several | - | DBI | 20511713, 11859412, 16908521, 8001684
Fatty Acid Beta Oxidation (C18->C18Oh), Mitochondrial | FAD + H2O + stearoyl-CoA => FADH2 + (S)-3-Hydroxyoctadecanoyl Coenzyme A | mitochondria | - | ACADVL and HADHA | 11751554
Transport of (S)-3-Hydroxyoctadecanoyl Coenzyme A from Mitochondria into the Cytosol | (S)-3-Hydroxyoctadecanoyl Coenzyme A [mitochondria] <=> (S)-3-Hydroxyoctadecanoyl Coenzyme A [cytosol] | several | - | DBI | 20511713, 11859412, 16908521, 8001684
Beta Oxidation of Fatty Acid | CoA + dihomo-gamma-linolenoyl-CoA + FAD + H2O + NAD+ => acetyl-CoA + FADH2 + gamma-linolenoyl-CoA + H+ + NADH | mitochondria | 4.2.1.74 | ACADM or ACADS | - Closed in the default model.
Beta Oxidation of Fatty Acid | 5 CoA + gamma-linolenoyl-CoA + 5 H2O + 5 NAD+ + 2 O2 => 5 acetyl-CoA + 5 H+ + 2 H2O2 + 5 NADH + octanoyl-CoA | mitochondria | 4.2.1.74 | ACADM or ACADS | - Closed in the default model.
Fatty Acid Beta Oxidation (C18:3->C16:3), Mitochondrial | CoA + FAD + gamma-linolenoyl-CoA + H2O + NAD+ => acetyl-CoA + FADH2 + H+ + NADH + 4,7,10-Hexadecatrienoyl Coenzyme A | mitochondria | - | ACADVL and HADHA and HADHB | 20195903, 20490924, 17143551
Fatty Acid Beta Oxidation (C16:3->C16:4), Mitochondrial | FAD + 4,7,10-Hexadecatrienoyl Coenzyme A => FADH2 + 2,4,7,10-Hexadecatetraenoyl Coenzyme A | mitochondria | - | ACADVL | 17374501
Fatty Acid Beta Oxidation (C16:4->C16:3), Mitochondrial | H+ + NADPH + 2,4,7,10-Hexadecatetraenoyl Coenzyme A => NADP+ + 3,7,10-Hexadecatrienoyl Coenzyme A | mitochondria | - | DECR1 | 7818482
Isomerization (C16:3), Mitochondrial | 3,7,10-Hexadecatrienoyl Coenzyme A => 2,7,10-Hexadecatrienoyl Coenzyme A | mitochondria | - | ECI1 | 15351645
Fatty Acid Beta Oxidation (C16:3->C14:2), Mitochondrial | CoA + H2O + NAD+ + 2,7,10-Hexadecatrienoyl Coenzyme A => acetyl-CoA + H+ + NADH + 5,8-Tetradecadienoyl Coenzyme A | mitochondria | - | HADHA and HADHB | 20195903, 20490924, 17143551
Fatty Acid Beta Oxidation (C14:2->C12:2), Mitochondrial | CoA + FAD + H2O + NAD+ + 5,8-Tetradecadienoyl Coenzyme A => acetyl-CoA + FADH2 + H+ + NADH + 3,6-Dodecadienoyl Coenzyme A | mitochondria | - | ACADVL and HADHA and HADHB | 20195903, 20490924, 17143551
Isomerization (C12:2), Mitochondrial | 3,6-Dodecadienoyl Coenzyme A => 2,6-Dodecadienoyl Coenzyme A | mitochondria | - | ECI1 | 15351645
Fatty Acid Beta Oxidation (C12:2->C10:1), Mitochondrial | CoA + H2O + NAD+ + 2,6-Dodecadienoyl Coenzyme A => 4-cis-decenoyl-CoA + acetyl-CoA + H+ + NADH | mitochondria | - | ECHS1 and HADH and ACAA2 | 20195903, 20490924, 17143551
Acyl Coenzyme A Oxidase | 4-cis-decenoyl-CoA + O2 => 2-trans-4-cis-decadienoyl-CoA + H2O2 | mitochondria | 1.3.3.6 | ACOX1 | 11356164, 7775433 Closed in the default model.
Reduction (C10:2->C10:1), Mitochondrial | 2-trans-4-cis-decadienoyl-CoA + H+ + NADPH => NADP+ + trans-3-decenoyl-CoA | mitochondria | - | DECR1 | 7818482
Beta Oxidation Fatty Acid | (8Z,11Z,14Z,17Z)-eicosatetraenoyl-CoA + CoA + FAD + H2O + NAD+ => (6Z,9Z,12Z,15Z)-octadecatetraenoyl-CoA + acetyl-CoA + FADH2 + H+ + NADH | mitochondria | 4.2.1.74 | ACADM or ACADS | - Closed in the default model.
Beta Oxidation of Fatty Acid | (6Z,9Z,12Z,15Z)-octadecatetraenoyl-CoA + 5 CoA + FAD + 5 H2O + 5 NAD+ => 5 acetyl-CoA + FADH2 + 5 H+ + 5 NADH + octanoyl-CoA | mitochondria | 4.2.1.74 | ACADM or ACADS | - Closed in the default model.
Fatty Acid Beta Oxidation (C18:4->C16:4), Mitochondrial | (6Z,9Z,12Z,15Z)-octadecatetraenoyl-CoA + CoA + FAD + H2O + NAD+ => acetyl-CoA + FADH2 + H+ + NADH + 4,7,10,13-Hexadecatetraenoyl Coenzyme A | mitochondria | - | ACADVL and HADHA and HADHB | 20195903, 20490924, 17143551
Fatty Acid Beta Oxidation (C16:4->C16:5), Mitochondrial | FAD + 4,7,10,13-Hexadecatetraenoyl Coenzyme A => FADH2 + 2,4,7,10,13-Hexadecapentaenoyl Coenzyme A | mitochondria | - | ACADVL | 17374501
Fatty Acid Beta Oxidation (C16:5->C16:4), Mitochondrial | H+ + NADPH + 2,4,7,10,13-Hexadecapentaenoyl Coenzyme A => NADP+ + 3,7,10,13-Hexadecatetraenoyl Coenzyme A | mitochondria | - | DECR1 | 7818482
Isomerization (C16:4), Mitochondrial | 3,7,10,13-Hexadecatetraenoyl Coenzyme A => 2,7,10,13-Hexadecatetraenoyl Coenzyme A | mitochondria | - | ECI1 | 15351645
Fatty Acid Beta Oxidation (C16:4->C14:3), Mitochondrial | CoA + H2O + NAD+ + 2,7,10,13-Hexadecatetraenoyl Coenzyme A => acetyl-CoA + H+ + NADH + 5,8,11-Tetradecatrienoyl Coenzyme A | mitochondria | - | HADHA and HADHB | 20195903, 20490924, 17143551
Beta Oxidation of Long Chain Fatty Acid | (7Z,10Z,13Z,16Z)-docosatetraenoyl-CoA + CoA + FAD + H2O + NAD+ => acetyl-CoA + arachidonyl-CoA + FADH2 + H+ + NADH | mitochondria | 4.2.1.74 | ACADM or ACADS | - Closed in the default model.
Beta Oxidation of Long Chain Fatty Acid | arachidonyl-CoA + 9 CoA + 5 FAD + 9 H2O + 9 NAD+ => 10 acetyl-CoA + 5 FADH2 + 9 H+ + 9 NADH | mitochondria | 1.3.99.3 | ACADM or ACADS | 2565344, 3035565 Closed in the default model.
Beta Oxidation of Long Chain Fatty Acid | (4Z,7Z,10Z,13Z,16Z)-docosapentaenoyl-CoA + CoA + H2O + NAD+ + O2 => (5Z,8Z,11Z,14Z,17Z)-eicosapentaenoyl-CoA + acetyl-CoA + H+ + H2O2 + NADH | mitochondria | 4.2.1.74 | ACADM or ACADS | - Closed in the default model.
Beta Oxidation of Fatty Acid | (5Z,8Z,11Z,14Z,17Z)-eicosapentaenoyl-CoA + CoA + H2O + NAD+ => (6Z,9Z,12Z,15Z)-octadecatetraenoyl-CoA + acetyl-CoA + H+ + NADH | mitochondria | 4.2.1.74 | ACADM or ACADS | - Closed in the default model.
Beta Oxidation of Long Chain Fatty Acid | (4Z,7Z,10Z,13Z,16Z,19Z)-docosahexaenoyl-CoA + CoA + H2O + NAD+ => (5Z,8Z,11Z,14Z,17Z)-eicosapentaenoyl-CoA + acetyl-CoA + H+ + NADH | mitochondria | 4.2.1.74 | ACADM or ACADS | 2565344, 3035565 Closed in the default model.
Beta Oxidation of Long Chain Fatty Acid | (15Z)-tetracosenoyl-CoA + 3 CoA + 3 H2O + 3 NAD+ + 3 O2 => 3 acetyl-CoA + 3 H+ + 3 H2O2 + 3 NADH + oleoyl-CoA | peroxisome | 4.2.1.74 | (ACAA1 and HSD17B4 and ACOX1) or (ACAA1 and EHHADH and ACOX1) | - Closed in the default model.
Acetyl Coenzyme A C-Acyltransferase | 3-oxo-all-cis-6,9,12,15,18-tetracosapentaenoyl-CoA + CoA + 2 H+ <=> acetyl-CoA + (7Z,10Z,13Z,16Z)-docosatetraenoyl-CoA | peroxisome | 2.3.1.16 | ACAA1 | 11734209
Beta Oxidation of Long Chain Fatty Acid | CoA + H2O + NAD+ + O2 + (7Z,10Z,13Z,16Z)-docosatetraenoyl-CoA => acetyl-CoA + arachidonyl-CoA + H+ + H2O2 + NADH | peroxisome | 4.2.1.74 | (ACAA1 and HSD17B4 and ACOX1) or (ACAA1 and EHHADH and ACOX1) | - Closed in the default model.
Palmitoyl Coenzyme A:L-Carnitine O-Palmitoyltransferase | arachidonyl-CoA + L-carnitine => CoA + arachidonyl-carnitine | peroxisome | 2.3.1.21 | CPT1A and CPT2 | 1735445, 1988962, 2355017, 6361812, 7892212
Beta Oxidation of Long Chain Fatty Acid | (9Z,12Z,15Z,18Z)-tetracosatetraenoyl-CoA + CoA + H2O + NAD+ + O2 => acetyl-CoA + H+ + H2O2 + NADH + (7Z,10Z,13Z,16Z)-docosatetraenoyl-CoA | peroxisome | 4.2.1.74 | (ACAA1 and HSD17B4 and ACOX1) or (ACAA1 and EHHADH and ACOX1) | - Closed in the default model.
Beta Oxidation of Long Chain Fatty Acid | (9Z,12Z,15Z,18Z,21Z)-tetracosapentaenoyl-CoA + CoA + H2O + NAD+ + O2 => acetyl-CoA + H+ + H2O2 + NADH + (7Z,10Z,13Z,16Z,19Z)-docosapentaenoyl-CoA | peroxisome | 4.2.1.74 | (ACAA1 and HSD17B4 and ACOX1) or (ACAA1 and EHHADH and ACOX1) | - Closed in the default model.
Beta Oxidation of Long Chain Fatty Acid | (6Z,9Z,12Z,15Z,18Z)-tetracosapentaenoyl-CoA + CoA + H2O + NAD+ + O2 => (4Z,7Z,10Z,13Z,16Z)-docosapentaenoyl-CoA + acetyl-CoA + H+ + H2O2 + NADH | peroxisome | 4.2.1.74 | (ACAA1 and HSD17B4 and ACOX1) or (ACAA1 and EHHADH and ACOX1) | - Closed in the default model.
Beta Oxidation of Long Chain Fatty Acid | (4Z,7Z,10Z,13Z,16Z)-docosapentaenoyl-CoA + CoA + H2O + NAD+ + O2 => acetyl-CoA + H+ + H2O2 + NADH + (5Z,8Z,11Z,14Z,17Z)-eicosapentaenoyl-CoA | peroxisome | 4.2.1.74 | (ACAA1 and HSD17B4 and ACOX1) or (ACAA1 and EHHADH and ACOX1) | - Closed in the default model.
Beta Oxidation of Long Chain Fatty Acid | CoA + H2O + NAD+ + (5Z,8Z,11Z,14Z,17Z)-eicosapentaenoyl-CoA => acetyl-CoA + H+ + NADH + (6Z,9Z,12Z,15Z)-octadecatetraenoyl-CoA | peroxisome | 4.2.1.74 | (ACAA1 and EHHADH and ACOX1) or (ACAA1 and HSD17B4 and ACOX1) | - Closed in the default model.
Beta Oxidation of Long Chain Fatty Acid | 5 CoA + 5 H2O + 5 NAD+ + O2 + (6Z,9Z,12Z,15Z)-octadecatetraenoyl-CoA => 5 acetyl-CoA + 5 H+ + H2O2 + 5 NADH + octanoyl-CoA | peroxisome | 4.2.1.74 | (ACAA1 and HSD17B4 and ACOX1) or (ACAA1 and EHHADH and ACOX1) | - Closed in the default model.
Fatty Acid Beta Oxidation (C8->C6), Peroxisomal | CoA + H2O + NAD+ + O2 + octanoyl-CoA => acetyl-CoA + H+ + H2O2 + hexanoyl-CoA + NADH | peroxisome | - | ACAA1 and EHHADH and HSD17B4 and ACOX1 | 11411544
Fatty Acid Beta Oxidation (C6->C4), Peroxisomal | CoA + H2O + hexanoyl-CoA + NAD+ + O2 => acetyl-CoA + butyryl-CoA + H+ + H2O2 + NADH | peroxisome | - | ACAA1 and EHHADH and HSD17B4 and ACOX1 | 11356164
Acylcoa Hydrolase, Peroxisome | H2O + hexanoyl-CoA => CoA + H+ + Hexanoate (N-C6:0) | peroxisome | - | - | - Closed in the default model.
Fatty Acid Beta Oxidation (C18:4->C16:4), Peroxisomal | CoA + H2O + NAD+ + O2 + (6Z,9Z,12Z,15Z)-octadecatetraenoyl-CoA => acetyl-CoA + H+ + H2O2 + NADH + 4,7,10,13-Hexadecatetraenoyl Coenzyme A | peroxisome | - | ACAA1 and EHHADH and HSD17B4 and ACOX1 | 20558530
Fatty Acid Beta Oxidation (C16:4->C16:5), Peroxisomal | O2 + 4,7,10,13-Hexadecatetraenoyl Coenzyme A => H2O2 + 2,4,7,10,13-Hexadecapentaenoyl Coenzyme A | peroxisome | - | ACOX1 | 18536048, 17458872
Fatty Acid Beta Oxidation (C16:5->C16:4), Peroxisomal | H+ + NADPH + 2,4,7,10,13-Hexadecapentaenoyl Coenzyme A => NADP+ + 3,7,10,13-Hexadecatetraenoyl Coenzyme A | peroxisome | - | DECR2 | 11514237
Isomerization (C16:4), Peroxisomal | 3,7,10,13-Hexadecatetraenoyl Coenzyme A => 2,7,10,13-Hexadecatetraenoyl Coenzyme A | peroxisome | - | EHHADH or ECI2 | 1495956, 2303409, 10419495, 3582650
Fatty Acid Beta Oxidation (C16:4->C14:3), Peroxisomal | CoA + H2O + NAD+ + 2,7,10,13-Hexadecatetraenoyl Coenzyme A => acetyl-CoA + H+ + NADH + 5,8,11-Tetradecatrienoyl Coenzyme A | peroxisome | - | ACAA1 and EHHADH and HSD17B4 | 7876265, 20558530
Fatty Acid Beta Oxidation (C14:3->C12:3), Peroxisomal | CoA + H2O + NAD+ + O2 + 5,8,11-Tetradecatrienoyl Coenzyme A => acetyl-CoA + H+ + H2O2 + NADH + 3,6,9-Dodecatrienoyl Coenzyme A | peroxisome | - | ACAA1 and EHHADH and HSD17B4 and ACOX1 | 20558530
Isomerization (C12:3), Peroxisomal | 3,6,9-Dodecatrienoyl Coenzyme A => 2,6,9-Dodecatrienoyl Coenzyme A | peroxisome | - | EHHADH or ECI2 | 1495956, 2303409, 10419495, 3582650
Fatty Acid Beta Oxidation (C12:3->C10:2), Peroxisomal | CoA + H2O + NAD+ + 2,6,9-Dodecatrienoyl Coenzyme A => acetyl-CoA + H+ + NADH + 4,7-Decadienoyl Coenzyme A | peroxisome | - | ACAA1 and EHHADH and HSD17B4 | 20558530, 20064629
Fatty Acid Beta Oxidation (C10:2->C10:3), Peroxisomal | O2 + 4,7-Decadienoyl Coenzyme A => H2O2 + 2,4,7-Decatrienoyl Coenzyme A | peroxisome | - | ACOX1 | 18536048, 17458872
Fatty Acid Beta Oxidation (C10:3->C10:2), Peroxisomal | H+ + NADPH + 2,4,7-Decatrienoyl Coenzyme A => NADP+ + 3,7-Decadienoyl Coenzyme A | peroxisome | - | DECR2 | 11514237
Isomerization (C10:2), Peroxisomal | 3,7-Decadienoyl Coenzyme A => 2,7-Decadienoyl Coenzyme A | peroxisome | - | EHHADH or ECI2 | 1495956, 2303409, 10419495, 3582650
Fatty Acid Beta Oxidation (C10:2->C8:1), Peroxisomal | CoA + H2O + NAD+ + 2,7-Decadienoyl Coenzyme A => acetyl-CoA + H+ + NADH + 5-Octenoyl Coenzyme A | peroxisome | - | ACAA1 and EHHADH and HSD17B4 | 20558530
Fatty Acid Beta Oxidation (C8:1->C6:1), Peroxisomal | CoA + H2O + NAD+ + O2 + 5-Octenoyl Coenzyme A => acetyl-CoA + H+ + H2O2 + NADH + 3-Hexenoyl Coenzyme A | peroxisome | - | ACAA1 and EHHADH and HSD17B4 and ACOX1 | 20558530
Isomerization (C6:1), Peroxisomal | 3-Hexenoyl Coenzyme A => (2E)-hexenoyl-CoA | peroxisome | - | EHHADH or ECI2 | 1495956, 2303409, 10419495, 3582650
Fatty Acid Beta Oxidation (C6:1->C4:0), Peroxisomal | (2E)-hexenoyl-CoA + CoA + H2O + NAD+ => acetyl-CoA + butyryl-CoA + H+ + NADH | peroxisome | - | ACAA1 and EHHADH and HSD17B4 | 20064629
Fatty Acid Beta Oxidation (C22:5->C22:6), Peroxisomal | (4Z,7Z,10Z,13Z,16Z)-docosapentaenoyl-CoA + O2 => H2O2 + 2,4,7,10,13,16-Docosahexenoyl Coenzyme A | peroxisome | - | ACOX1 | 18536048, 17458872
Fatty Acid Beta Oxidation (C22:6->C22:5), Peroxisomal | H+ + NADPH + 2,4,7,10,13,16-Docosahexenoyl Coenzyme A => NADP+ + 3,7,10,13,16-Docosapentenoyl Coenzyme A | peroxisome | - | DECR2 | 11514237
Isomerization (C22:5), Peroxisomal | 3,7,10,13,16-Docosapentenoyl Coenzyme A => 2,7,10,13,16-Docosapentenoyl Coenzyme A | peroxisome | - | EHHADH or ECI2 | 1495956, 2303409, 10419495, 3582650
Fatty Acid Beta Oxidation (C22:5->C20:4), Peroxisomal | CoA + H2O + NAD+ + 2,7,10,13,16-Docosapentenoyl Coenzyme A => acetyl-CoA + H+ + NADH + 5,8,11,14-Eicosatetraenoyl Coenzyme A | peroxisome | - | ACAA1 and EHHADH and HSD17B4 | 20064629
Fatty Acid Beta Oxidation (C20:4->C20:5), Peroxisomal | O2 + 5,8,11,14-Eicosatetraenoyl Coenzyme A => H2O2 + 2,5,8,11,14-Eicosapentaenoyl Coenzyme A | peroxisome | - | ACOX1 | 18536048, 17458872
Fatty Acid Beta Oxidation (C20:5->C18:4), Peroxisomal | CoA + H2O + NAD+ + 2,5,8,11,14-Eicosapentaenoyl Coenzyme A => acetyl-CoA + H+ + NADH + 3,6,9,12-Octadecatetraenoyl Coenzyme A | peroxisome | - | ACAA1 and EHHADH and HSD17B4 | 20064629
Isomerization (C18:4), Peroxisomal | 3,6,9,12-Octadecatetraenoyl Coenzyme A => 2,6,9,12-Octadecatetraenoyl Coenzyme A | peroxisome | - | EHHADH or ECI2 | 1495956, 2303409, 10419495, 3582650
Fatty Acid Beta Oxidation (C18:4->C16:3), Peroxisomal | CoA + H2O + NAD+ + 2,6,9,12-Octadecatetraenoyl Coenzyme A => acetyl-CoA + H+ + NADH + 4,7,10-Hexadecatrienoyl Coenzyme A | peroxisome | - | ACAA1 and EHHADH and HSD17B4 | 20064629
Fatty Acid Beta Oxidation (C16:3->C16:4), Peroxisomal | O2 + 4,7,10-Hexadecatrienoyl Coenzyme A => H2O2 + 2,4,7,10-Hexadecatetraenoyl Coenzyme A | peroxisome | - | ACOX1 | 18536048, 17458872
Fatty Acid Beta Oxidation (C16:4->C16:3), Peroxisomal | H+ + NADPH + 2,4,7,10-Hexadecatetraenoyl Coenzyme A => NADP+ + 3,7,10-Hexadecatrienoyl Coenzyme A | peroxisome | - | DECR2 | 11514237
Isomerization (C16:3), Peroxisomal | 3,7,10-Hexadecatrienoyl Coenzyme A => 2,7,10-Hexadecatrienoyl Coenzyme A | peroxisome | - | EHHADH or ECI2 | 1495956, 2303409, 10419495, 3582650
Fatty Acid Beta Oxidation (C16:3->C14:2), Peroxisomal | CoA + H2O + NAD+ + 2,7,10-Hexadecatrienoyl Coenzyme A => acetyl-CoA + H+ + NADH + 5,8-Tetradecadienoyl Coenzyme A | peroxisome | - | ACAA1 and EHHADH and HSD17B4 | 20558530
Fatty Acid Beta Oxidation (C14:2->C12:2), Peroxisomal | CoA + H2O + NAD+ + O2 + 5,8-Tetradecadienoyl Coenzyme A => acetyl-CoA + H+ + H2O2 + NADH + 3,6-Dodecadienoyl Coenzyme A | peroxisome | - | ACAA1 and EHHADH and HSD17B4 and ACOX1 | 20558530
Isomerization (C12:2), Peroxisomal | 3,6-Dodecadienoyl Coenzyme A => 2,6-Dodecadienoyl Coenzyme A | peroxisome | - | EHHADH or ECI2 | 1495956, 2303409, 10419495, 3582650
Fatty Acid Beta Oxidation (C12:2->C10:1), Peroxisomal | CoA + H2O + NAD+ + 2,6-Dodecadienoyl Coenzyme A => 4-cis-decenoyl-CoA + acetyl-CoA + H+ + NADH | peroxisome | - | ACAA1 and EHHADH and HSD17B4 | 20558530
RE1519X | 4-cis-decenoyl-CoA + FAD => 2-trans-4-cis-decadienoyl-CoA + FADH2 | peroxisome | 1.3.99.13 | ACOX3 or ACOX1 | 10407780, 11356167, 8973539 Closed in the default model.
Fatty Acid Beta Oxidation (C10:2->C10:1), Peroxisomal | 2-trans-4-cis-decadienoyl-CoA + H+ + NADPH => NADP+ + trans-3-decenoyl-CoA | peroxisome | - | DECR2 | 11514237 Closed in the default model.
Fatty Acid Beta Oxidation (C10:1->C10:2), Peroxisomal | 4-cis-decenoyl-CoA + O2 => 2-trans-4-cis-decadienoyl-CoA + H2O2 | peroxisome | - | ACOX1 | 18536048, 17458872 Closed in the default model.
Beta Oxidation of Long Chain Fatty Acid | (6Z,9Z,12Z,15Z,18Z,21Z)-tetracosahexaenoyl-CoA + CoA + H2O + NAD+ + O2 => (4Z,7Z,10Z,13Z,16Z,19Z)-docosahexaenoyl-CoA + acetyl-CoA + H+ + H2O2 + NADH | peroxisome | 4.2.1.74 | (ACAA1 and HSD17B4 and ACOX1) or (ACAA1 and EHHADH and ACOX1) | - Closed in the default model.
Beta Oxidation of Long Chain Fatty Acid | (4Z,7Z,10Z,13Z,16Z,19Z)-docosahexaenoyl-CoA + CoA + H2O + NAD+ => acetyl-CoA + H+ + NADH + (5Z,8Z,11Z,14Z,17Z)-eicosapentaenoyl-CoA | peroxisome | 4.2.1.74 | (ACAA1 and HSD17B4 and ACOX1) or (ACAA1 and EHHADH and ACOX1) | - Closed in the default model.
Beta Oxidation of Long Chain Fatty Acid | CoA + H2O + hexacosanoyl-CoA + NAD+ + O2 => acetyl-CoA + H+ + H2O2 + NADH + tetracosanoyl-CoA | peroxisome | 4.2.1.74 | (ACAA1 and HSD17B4 and ACOX1) or (ACAA1 and EHHADH and ACOX1) | - Closed in the default model.
Beta Oxidation of Long Chain Fatty Acid | 2 CoA + 2 H2O + 2 NAD+ + 2 O2 + tetracosanoyl-CoA => 2 acetyl-CoA + eicosanoyl-CoA + 2 H+ + 2 H2O2 + 2 NADH | peroxisome | 4.2.1.74 | (ACAA1 and HSD17B4 and ACOX1) or (ACAA1 and EHHADH and ACOX1) | - Closed in the default model.
Beta Oxidation of Long Chain Fatty Acid | CoA + eicosanoyl-CoA + H2O + NAD+ + O2 => acetyl-CoA + H+ + H2O2 + NADH + stearoyl-CoA | peroxisome | 4.2.1.74 | (ACAA1 and HSD17B4 and ACOX1) or (ACAA1 and EHHADH and ACOX1) | - Closed in the default model.
Beta Oxidation of Long Chain Fatty Acid | CoA + H2O + NAD+ + O2 + stearoyl-CoA => acetyl-CoA + H+ + H2O2 + NADH + palmitoyl-CoA | peroxisome | 2.3.1.16 | (ACAA1 and HSD17B4 and ACOX1) or (ACAA1 and EHHADH and ACOX1) | - Closed in the default model.
Beta Oxidation of Long Chain Fatty Acid | 4 CoA + 4 H2O + 4 NAD+ + 4 O2 + palmitoyl-CoA => 4 acetyl-CoA + 4 H+ + 4 H2O2 + 4 NADH + octanoyl-CoA | peroxisome | 4.2.1.74 | (ACAA1 and HSD17B4 and ACOX1) or (ACAA1 and EHHADH and ACOX1) | - Closed in the default model.
Palmitoyl Coenzyme A:L-Carnitine O-Palmitoyltransferase | L-carnitine + palmitoyl-CoA <=> CoA + L-palmitoylcarnitine | peroxisome | 2.3.1.21 | CPT1A and CPT2 | 1735445, 1988962, 2355017, 6361812, 7892212
Fatty Acid Beta Oxidation (C16->C14), Peroxisomal | CoA + H2O + NAD+ + O2 + palmitoyl-CoA => acetyl-CoA + H+ + H2O2 + myristoyl-CoA + NADH | peroxisome | - | ACAA1 and EHHADH and HSD17B4 and ACOX1 | 11411544, 7876265
Fatty Acid Beta Oxidation (C14->C12), Peroxisomal | CoA + H2O + myristoyl-CoA + NAD+ + O2 => acetyl-CoA + H+ + H2O2 + lauroyl-CoA + NADH | peroxisome | - | ACAA1 and EHHADH and HSD17B4 and ACOX1 | 11411544
Fatty Acid Beta Oxidation (C12->C10), Peroxisomal | CoA + H2O + lauroyl-CoA + NAD+ + O2 => acetyl-CoA + decanoyl-CoA + H+ + H2O2 + NADH | peroxisome | - | ACAA1 and EHHADH and HSD17B4 and ACOX1 | 11411544
Fatty Acid Beta Oxidation (C10->C8), Peroxisomal | CoA + decanoyl-CoA + H2O + NAD+ + O2 => acetyl-CoA + H+ + H2O2 + NADH + octanoyl-CoA | peroxisome | - | ACAA1 and EHHADH and HSD17B4 and ACOX1 | 11411544
Fatty Acid Beta Oxidation (C24->C22), Peroxisomal | CoA + H2O + NAD+ + O2 + tetracosanoyl-CoA => acetyl-CoA + docosanoyl-CoA + H+ + H2O2 + NADH | peroxisome | - | ACAA1 and EHHADH and HSD17B4 and ACOX1 | 2117919
Fatty Acid Beta Oxidation (C22->C20), Peroxisomal | CoA + docosanoyl-CoA + H2O + NAD+ + O2 => acetyl-CoA + eicosanoyl-CoA + H+ + H2O2 + NADH | peroxisome | - | ACAA1 and EHHADH and HSD17B4 and ACOX1 | 11124748
Heptadecanoate Transport into the Mitochondria | heptadecanoylcarnitine [cytosol] <=> heptadecanoylcarnitine [mitochondria] | several | 1.1.1.88 | SLC25A20 | 14598172
Lecithin-Cholesterol Acyltransferase | cholesterol + PC-LD pool => cholesterol-ester pool + 2-lysolecithin pool | extracellular | 2.3.1.43 | LCAT | 11435418, 11966470
Transport into the Mitochondria (Carnitine) | (6Z,9Z)-octadecadienoylcarnitine [cytosol] <=> (6Z,9Z)-octadecadienoylcarnitine [mitochondria] | several | 4.4.1.5 | SLC25A20 | -
Transport into the Mitochondria (Carnitine) | linoleic-carnitine [cytosol] <=> linoleic-carnitine [mitochondria] | several | - | SLC25A20 | -
Transport into the Mitochondria (Carnitine) | gamma-linolenoylcarnitine [cytosol] <=> gamma-linolenoylcarnitine [mitochondria] | several | - | SLC25A20 | -
Transport into the Cytosol from Peroxisome (Carnitine) | O-propanoylcarnitine [peroxisome] => O-propanoylcarnitine [cytosol] | several | - | - | 7654220 Closed in the default model.
Transport into the Mitochondria from Cytosol (Carnitine) | O-propanoylcarnitine [cytosol] => O-propanoylcarnitine [mitochondria] | several | - | SLC25A20 | 7654220 Closed in the default model.
Pentadecanoate Transport into the Mitochondria | pentadecanoylcarnitine [cytosol] => pentadecanoylcarnitine [mitochondria] | several | 4.2.1.17 | SLC25A20 | 14598172 Closed in the default model.
Transport into the Mitochondria (Carnitine) | (6Z,9Z,12Z,15Z)-octadecatetraenoylcarnitine [cytosol] <=> (6Z,9Z,12Z,15Z)-octadecatetraenoylcarnitine [mitochondria] | several | 2.4.99.7 | SLC25A20 | -
Transport into the Mitochondria (Carnitine) | (9Z,12Z,15Z,18Z,21Z)-tetracosapentaenoylcarnitine [cytosol] => (9Z,12Z,15Z,18Z,21Z)-tetracosapentaenoylcarnitine [mitochondria] | several | - | SLC25A20 | - Closed in the default model.
Carnitine Transferase | CoA + (9Z,12Z,15Z,18Z,21Z)-tetracosapentaenoylcarnitine => L-carnitine + (9Z,12Z,15Z,18Z,21Z)-tetracosapentaenoyl-CoA | mitochondria | - | CPT2 | - Closed in the default model.
Transport into the Mitochondria (Carnitine) | (6Z,9Z,12Z,15Z,18Z)-tetracosapentaenoylcarnitine [cytosol] => (6Z,9Z,12Z,15Z,18Z)-tetracosapentaenoylcarnitine [mitochondria] | several | 3.6.1.15 | SLC25A20 | - Closed in the default model.
Carnitine Transferase | CoA + (6Z,9Z,12Z,15Z,18Z)-tetracosapentaenoylcarnitine => L-carnitine + (6Z,9Z,12Z,15Z,18Z)-tetracosapentaenoyl-CoA | mitochondria | - | CPT2 | - Closed in the default model.
Transport into the Mitochondria (Carnitine) | (9Z,12Z,15Z,18Z)-tetracosatetraenoylcarnitine [cytosol] => (9Z,12Z,15Z,18Z)-tetracosatetraenoylcarnitine [mitochondria] | several | - | SLC25A20 | - Closed in the default model.
Carnitine Transferase | CoA + (9Z,12Z,15Z,18Z)-tetracosatetraenoylcarnitine => L-carnitine + (9Z,12Z,15Z,18Z)-tetracosatetraenoyl-CoA | mitochondria | 3.6.1.15 | CPT2 | - Closed in the default model.
Transport into the Mitochondria (Carnitine) | (5Z,8Z,11Z,14Z,17Z)-eicosapentaenoylcarnitine [cytosol] => (5Z,8Z,11Z,14Z,17Z)-eicosapentaenoylcarnitine [mitochondria] | several | 1.11.1.7 | SLC25A20 | - Closed in the default model.
Transport into the Mitochondria (Carnitine) | tetradecenoylcarnitine(5) [cytosol] => tetradecenoylcarnitine(5) [mitochondria] | several | 2.7.1.28 | SLC25A20 | - Closed in the default model.
Palmitoyl Coenzyme A:L-Carnitine O-Palmitoyltransferase | L-carnitine + linoleoyl-CoA => CoA + linoleic-carnitine | peroxisome | 2.3.1.21 | CPT1A and CPT2 | 1735445, 1988962, 2355017, 6361812, 7892212
Long-Chain-Fatty-Acid---Coa Ligase | ATP + CoA + palmitolate => AMP + PPi + (2E)-hexadecenoyl-CoA | endoplasmic reticulum | 6.2.1.3 | ACSL4 or ACSL3 or ACSBG2 or SLC27A2 or ACSL1 or ACSL6 or ACSL5 | 8584017
Long-Chain-Fatty-Acid---Coa Ligase | ATP + CoA + palmitolate => AMP + PPi + (2E)-hexadecenoyl-CoA | cytosol | 6.2.1.3 | ACSL4 or ACSL3 or ACSBG2 or SLC27A2 or ACSL1 or ACSL6 or ACSL5 | 8584017 Closed in the default model.
Long-Chain-Fatty-Acid---Coa Ligase | ATP + CoA + 8 H+ + stearidonic acid => AMP + PPi + stearoyl-CoA | endoplasmic reticulum | 6.2.1.3 | ACSL4 or ACSL3 or ACSBG2 or SLC27A2 or ACSL1 or ACSL6 or ACSL5 | 8584017
Long-Chain-Fatty-Acid---Coa Ligase | ATP + CoA + linolenate => AMP + gamma-linolenoyl-CoA + PPi | endoplasmic reticulum | 6.2.1.3 | ACSL4 or ACSL3 or ACSBG2 or SLC27A2 or ACSL1 or ACSL6 or ACSL5 | 8584017 Closed in the default model.
Long-Chain-Acyl Coenzyme A Dehydrogenase | 3-oxooleoyl-CoA + CoA => acetyl-CoA + palmitoleoyl-CoA | mitochondria | 2.3.1.86 | (HADHB and ACAA2) or (ACAA1 and HADHB) | -
RE1516X | FAD + linoleoyl-CoA <=> FADH2 + trans,cis,cis-2,9,12-octadecatrienoyl-CoA | peroxisome | 1.3.99.13 | ACOX3 or ACOX1 | 10407780, 11356167, 8973539
RE1517X | cis,cis-palmito-7,10-dienoyl-CoA + FAD => FADH2 + trans,cis,cis-2,7,10-hexadecatrienoyl-CoA | peroxisome | 1.3.99.13 | ACOX3 or ACOX1 | 10407780, 11356167, 8973539 Closed in the default model.
RE1518X | cis,cis-myristo-5,8-dienoyl-CoA + FAD => FADH2 + trans-2-cis,cis-5,8-tetradecatrienoyl-CoA | peroxisome | 1.3.99.13 | ACOX3 or ACOX1 | 10407780, 11356167, 8973539 Closed in the default model.
Long-Chain-Fatty-Acid- Coenzyme A Ligase | ATP + CoA + palmitolate => AMP + palmitoleoyl-CoA + PPi | mitochondria | 6.2.1.3 | ACSL4 or ACSL3 or ACSL1 or ACSL6 or ACSL5 | 10479480, 9784915 Closed in the default model.
RE2913X | FAD + palmitoleoyl-CoA => FADH2 + trans,cis-hexadeca-2,9-dienoyl-CoA | peroxisome | 1.3.99.3 | ACOX3 or ACOX1 | 1047780, 11135616, 8973539 Closed in the default model.
RE2914X | (7Z)-tetradecenoyl-CoA + FAD <=> FADH2 + trans,cis-myristo-2,7-dienoyl-CoA | peroxisome | 1.3.99.3 | ACOX3 or ACOX1 | 1047780, 11135616, 8973539
Acyl Coenzyme A Oxidase | cis,cis-myristo-5,8-dienoyl-CoA + O2 => H2O2 + trans-2-cis,cis-5,8-tetradecatrienoyl-CoA | mitochondria | 1.3.3.6 | ACOX1 | 10407780, 7775433 Closed in the default model.
Dodecenoyl Coenzyme A Isomerase | trans-2-cis,cis-5,8-tetradecatrienoyl-CoA <=> (3E,5Z,8Z)-Tetradecatrienoyl Coenzyme A | mitochondria | 5.3.3.8 | EHHADH or ECI1 or ECI2 | 10407780, 7775433
RE3000M | (3E,5Z,8Z)-Tetradecatrienoyl Coenzyme A <=> Trans-2-Cis,Cis-4,8-Tetradecatrienoyl Coenzyme A | mitochondria | 2.3.1.16 | ECH1 | 10407780, 7775433
2,4-Dienoyl Coenzyme A Reductase (NADPH) | H+ + NADPH + Trans-2-Cis,Cis-4,8-Tetradecatrienoyl Coenzyme A <=> NADP+ + Trans-3-Cis-8-Tetradecadienoyl Coenzyme A | mitochondria | 1.3.1.34 | DECR1 | 10407780, 7775433
Dodecenoyl Coenzyme A Isomerase | Trans-2-Cis-8-Tetradecadienoyl Coenzyme A <=> Trans-3-Cis-8-Tetradecadienoyl Coenzyme A | mitochondria | 5.3.3.8 | EHHADH or ECI1 or ECI2 | 10407780, 7775433
Enoyl Coenzyme A Hydratase | H2O + Trans-2-Cis-8-Tetradecadienoyl Coenzyme A <=> (3S)-3-Hydroxy-Cis-8-Tetradecenoyl Coenzyme A | mitochondria | 4.2.1.17 | HADHA or EHHADH or ECHS1 or HADHB | 10407780, 7775433
3-Hydroxyacyl Coenzyme A Dehydrogenase | NAD+ + (3S)-3-Hydroxy-Cis-8-Tetradecenoyl Coenzyme A <=> H+ + NADH + 3-Oxo-Cis-8-Tetradecenoyl Coenzyme A | mitochondria | 1.1.1.35 | HSD17B10 or EHHADH or HSD17B4 or HADH | 10407780, 7775433
Phytanate- Coenzyme A Ligase | ATP + CoA + phytanic acid => AMP + PPi + 3(S)-Phytanoyl Coenzyme A | peroxisome | 6.2.1.24 | SLC27A2 | 11356164 Closed in the default model.
Phytanoyl Coenzyme A Dioxygenase | AKG + O2 + 3(S)-Phytanoyl Coenzyme A => CO2 + succinate + 3(S)-2-Hydroxyphytanoyl Coenzyme A | peroxisome | 1.14.11.18 | PHYH | 8954107 Closed in the default model.
RE3072X | 3(S)-2-Hydroxyphytanoyl Coenzyme A => 2(S)-pristanal + formyl-CoA | peroxisome | 1.2.1.3 | HACL1 | 10468558 Closed in the default model.
Long-Chain-Aldehyde Dehydrogenase | 2(S)-pristanal + H2O + NAD+ <=> 2 H+ + NADH + pristanic acid | peroxisome | 1.2.1.48 | - | 11356164, 9662422
Long-Chain-Fatty-Acid- Coenzyme A Ligase | ATP + CoA + pristanic acid <=> (2S)-pristanoyl-CoA + AMP + PPi | peroxisome | 6.2.1.3 | ACSL4 or ACSL3 or SLC27A2 or ACSL1 or ACSL6 or ACSL5 | 11060359, 11356164
Fatty Acid Activation (C15), Peroxisomal | ATP + CoA + pristanic acid => AMP + PPi + Pristanoyl Coenzyme A | peroxisome | - | SLC27A2 | 11591435, 10198260 Closed in the default model.
Peroxisomal Lumped Long Chain Fatty Acid Oxidation | 3 CoA + 3 H2O + 3 NAD+ + 2 O2 + Pristanoyl Coenzyme A => acetyl-CoA + 5 H+ + 2 H2O2 + 3 NADH + 2 propanoyl-CoA + 4,8-Dimethylnonanoyl Coenzyme A | peroxisome | 3.1.4.17 | ACAA1 and ACOX3 and EHHADH and HSD17B4 | 11591435, 12814641, 15599942, 1679347, 7487879, 8188243
Carnitine Dimethyl Nonanoyl Transferase, Revsible, Peroxisomal | L-carnitine + 4,8-Dimethylnonanoyl Coenzyme A <=> CoA + 4,8-dimethylnonanoylcarnitine | peroxisome | 2.3.1.7 | CROT or CRAT | 15464416, 7829107
Peroxisomal Acyl Coenzyme A Thioesterase | H2O + Pristanoyl Coenzyme A => CoA + H+ + pristanic acid | peroxisome | - | ACOT2 | 10944470 Closed in the default model.
Fatty Acid Beta Oxidation (C15Br->C13Br), Peroxisomal | CoA + H2O + NAD+ + O2 + Pristanoyl Coenzyme A => 4,8,12-trimethyltridecanoyl-CoA + H+ + H2O2 + NADH + propanoyl-CoA | peroxisome | - | ACAA1 and ACOX3 and EHHADH and HSD17B4 | 11591435
Fatty Acid Beta Oxidation (C13Br->C11Br), Peroxisomal | 4,8,12-trimethyltridecanoyl-CoA + CoA + H2O + NAD+ + O2 => acetyl-CoA + H+ + H2O2 + NADH + 2,6,10-Trimethyl Undecanoyl Coenzyme A | peroxisome | - | ACAA1 and ACOX3 and EHHADH and HSD17B4 | 11591435
Fatty Acid Beta Oxidation (C11Br->C9Br), Peroxisomal | CoA + H2O + NAD+ + O2 + 2,6,10-Trimethyl Undecanoyl Coenzyme A => H+ + H2O2 + NADH + propanoyl-CoA + 4,8-Dimethylnonanoyl Coenzyme A | peroxisome | - | ACAA1 and ACOX3 and EHHADH and HSD17B4 | 11591435
RE3110R | (6Z,9Z,12Z,15Z)-octadecatetraenoyl-CoA + H+ + malonyl-CoA => CO2 + CoA + 3-keto-eicosa-8,11,14,17-all-cis-tetraenoyl-CoA | endoplasmic reticulum | 3.3.2.9 | ELOVL5 or ELOVL1 or ELOVL6 or ELOVL2 | 10970790
RE3112R | H+ + NADPH + 3-keto-eicosa-8,11,14,17-all-cis-tetraenoyl-CoA <=> NADP+ + 3(S)-hydroxy-all-cis-8,11,14,17-eicosatetraenoyl-CoA | endoplasmic reticulum | 3.1.3.59 | ELOVL1 | 10970790
RE3113R | 3(S)-hydroxy-all-cis-8,11,14,17-eicosatetraenoyl-CoA <=> H2O + eicosa-(2E,8Z,11Z,14Z,17Z)-pentaenoyl-CoA | endoplasmic reticulum | - | ELOVL1 | 10970790
RE3106R | H+ + NADPH + eicosa-(2E,8Z,11Z,14Z,17Z)-pentaenoyl-CoA <=> (8Z,11Z,14Z,17Z)-eicosatetraenoyl-CoA + NADP+ | endoplasmic reticulum | - | ELOVL1 | 10970790
RE3170R | (8Z,11Z,14Z,17Z)-eicosatetraenoyl-CoA + H+ + malonyl-CoA => CO2 + CoA + 3-oxo-docosa-10,13,16,19-all-cis-tetraenoyl-CoA | endoplasmic reticulum | - | ELOVL5 or ELOVL1 or ELOVL6 or ELOVL2 | 10970790
RE3171R | H+ + NADPH + 3-oxo-docosa-10,13,16,19-all-cis-tetraenoyl-CoA <=> NADP+ + 3(S)-hydroxy-docosa-10,13,16,19-all-cis-tetraenoyl-CoA | endoplasmic reticulum | 6.2.1.3 | ELOVL1 | 10970790
RE3172R | 3(S)-hydroxy-docosa-10,13,16,19-all-cis-tetraenoyl-CoA <=> H2O + trans,cis,cis,cis,cis-2,10,13,16,19-docosapentaenoyl-CoA | endoplasmic reticulum | - | ELOVL1 | 10970790
RE3169R | H+ + NADPH + trans,cis,cis,cis,cis-2,10,13,16,19-docosapentaenoyl-CoA <=> 10,13,16,19-docosatetraenoyl-CoA + NADP+ | endoplasmic reticulum | 1.1.1.35 | ELOVL1 | 10970790
RE3174R | 10,13,16,19-docosatetraenoyl-CoA + H+ + malonyl-CoA => CO2 + CoA + 3-oxo-tetracosa-12,15,18,21-all-cis-tetraenoyl-CoA | endoplasmic reticulum | - | ELOVL5 or ELOVL1 or ELOVL6 or ELOVL2 | 10970790
RE3175R | H+ + NADPH + 3-oxo-tetracosa-12,15,18,21-all-cis-tetraenoyl-CoA <=> NADP+ + 3(S)-hydroxy-tetracosa-12,15,18,21-all-cis-tetraenoyl-CoA | endoplasmic reticulum | - | ELOVL1 | 10970790

Subsystem: Fatty acid oxidation